One subsystem of 16bestgem Thalassiosira pseudonana, a genome-scale metabolic model of Thalassiosira pseudonana: 3 reactions and 7 genes.

1. UTP:N-acetyl-alpha-D-glucosamine-1-phosphate uridylyltransferase
   UTP + N-acetyl-α-D-glucosamine 1-phosphate + H+ => UDP-N-acetyl-α-D-glucosamine + diphosphate  (cytosol)
   Genes: (THAPSDRAFT_36631) or (THAPSDRAFT_42326) or (THAPSDRAFT_262862) or (THAPSDRAFT_13482) or (THAPSDRAFT_42326 and THAPSDRAFT_13482)

2. Phosphoenolpyruvate:UDP-N-acetyl-D-glucosamine
   UDP-N-acetyl-α-D-glucosamine + phosphoenolpyruvate => UDP-N-acetyl-α-D-glucosamine-enolpyruvate + phosphate  (cytosol)
   Genes: (THAPSDRAFT_972) or (THAPSDRAFT_17966)

3. N-Acetyl-D-glucosamine-6-phosphate amidohydrolase
   H2O + N-acetyl-D-glucosamine 6-phosphate => D-glucosamine 6-phosphate + acetate  (cytosol)
   Genes: THAPSDRAFT_37041

Subsystem: peptidoglycan recycling I